One subsystem of cleanWorkspace (franciscozorrilla/Chalmers-iGEM2018), a genome-scale metabolic model of an organism or community that the file does not name: 6 reactions and 270 genes.

1. HMR_3975, EC 3.6.1.1
   water + PPi -> 2 phosphate  (system)
   Genes: LHPP or PPA2 or PRUNE1 or PPA1

2. HMR_6911, EC 1.5.5.1
   FADH2 + ubiquinone <-> FAD + ubiquinol  (system)
   Genes: ETFB or ETFA or SDHC or ETFDH

3. HMR_6916, EC 3.6.1.3, 3.6.1.5, 3.6.3.1, 3.6.3.10, 3.6.3.14, 3.6.3.8, 3.6.3.9, 3.6.4.3, 3.6.4.4, 3.6.4.6, 3.6.4.12, 3.6.4.13
   ADP + phosphate -> ATP + water  (system)
   Genes: CFTR or RECQL or DDX11 or ATP2C1 or ATP1A2 or SPAST or ATP6V0A1 or SKIV2L2 or ATP6V1H or ENTPD2 or ATP9A or ATP11B or ATP2B4 or ATP2C2 or DDX20 or DDX3Y or DHX8 or ATP2B3 or ATP11A or ATP1B3 or ATP2B1 or ATP6AP1 or MCM2 or MOV10L1 or NSF or ATP2A3 or ATP12A or MCM6 or DDX1 or DDX43 or ATP8B1 or ATRX or DDX18 or DDX24 or ATP5D or DDX17 or MCM5 or ATP6V1D or CHD8 or KIF3B or DHX35 or ATP1B4 or ATP11C or KATNAL1 or ATP8B4 or MCM4 or ERCC2 or ATP1A3 or DDX49 or ATP4A or ATP6V0A4 or DDX50 or RECQL5 or DDX5 or DHX15 or DDX6 or TCIRG1 or ATP5B or DDX55 or CHD4 or MCM9 or MCM3 or ATP6V0E1 or ATP6V1A or IFIH1 or ATP6V1B1 or CHD5 or ATP5F1 or ATP6V0B or ATP10B or DDX39A or ATPAF1 or ATP5E or CHD6 or DDX27 or ATP8A1 or ATP5S or DDX31 or MCM8 or HELB or ATP6V1F or INO80 or ATP1B2 or ATP8B3 or DDX54 or ATP6V1E1 or DHX30 or ATP1A4 or ATP8A2 or FBXO18 or ATP5G2 or DHX9 or DDX56 or BRIP1 or ATP6V1G1 or ENTPD1 or DNA2 or SMARCAL1 or PIF1 or DHX38 or ENSG00000141141 or EIF4A3 or ATP1B1 or ATP8B2 or ATP6V1C2 or SNRNP200 or DQX1 or ATP10D or DDX46 or ATP6V1B2 or ATP6V0D2 or DHX37 or ATP6V1G3 or ATP5A1 or DDX4 or CHD1 or ATP5G3 or ATP5J or ATP6V1C1 or ATAD2 or EIF4A2 or ATP2B2 or ATP5G1 or ATP6V0D1 or RECQL4 or HFM1 or SMARCAD1 or ERCC3 or DHX57 or ATP1A1 or RAD54L2 or WRN or ATP5C1 or DDX21 or ATP9B or MCM7 or NAV2 or KATNAL2 or ATP5L or ATP5H or ENTPD3 or ATP5I or CHD3 or ATP6V0E2 or CANT1 or CHD7 or ATPAF2 or CHD2 or DDX23 or ATP2A2 or DHX36 or CHD9 or DDX10 or RUVBL2 or DDX41 or DDX51 or ATP6V0A2 or ATP6V0C or ATP4B or KATNA1 or DYNC2H1 or GTF2F2 or ENTPD8 or ATP2A1 or BLM or DDX42 or DDX39B or MT-ATP6 or DHX16 or ATP10A or ATP6V1G2 or DDX47 or DDX3X or ENSG00000229604 or ATP6V1G2 or ATP5J2 or ATP5O or ATP5L2 or ATP6V1E2 or RTEL1

4. HMR_6921, EC 1.6.5.3
   H+ + NADH + ubiquinone -> NAD+ + ubiquinol  (system)
   Genes: NDUFAB1 or NDUFS1 or NDUFB4 or NDUFB2 or NDUFB7 or EARS2 or NDUFC1 or NDUFS8 or IK or NDUFS7 or NDUFB3 or NDUFA8 or NDUFA1 or NDUFA5 or NDUFA10 or NDUFA2 or NDUFB5 or NDUFA9 or NDUFB10 or NDUFS6 or NDUFB11 or NDUFB9 or NDUFC2 or NDUFS2 or NDUFV3 or NDUFS4 or NDUFB6 or NDUFB8 or AC010323.1 or NDUFV1 or NDUFS5 or NDUFA3 or NDUFA11 or NDUFV2 or NDUFB1 or NDUFA12 or NDUFA6 or NDUFA4L2 or NDUFA13 or NDUFA4 or MT-ND6 or MT-ND2 or MT-ND5 or MT-ND3 or MT-ND4 or MT-ND1 or MT-ND4L or NDUFS3

5. HMR_6914, EC 1.9.3.1
   4 ferrocytochrome C + 4 H+ + oxygen -> 4 ferricytochrome C + 2 water  (system)
   Genes: COX15 or COX6A1 or COX7A2 or COX7A2L or COX6B1 or COX7C or COX4I2 or COX4I1 or COX7B or COX5B or COX17 or COX6A2 or COX6B2 or COX7A1 or COX6C or COX7B2 or COX8A or COX5A or COX8C or MT-CO2 or MT-CO1 or MT-CO3 or ENSG00000235957 or ENSG00000242836 or ENSG00000250630

6. HMR_6918, EC 1.10.2.2
   2 ferricytochrome C + ubiquinol -> 2 ferrocytochrome C + 2 H+ + ubiquinone  (system)
   Genes: UQCRC1 or UQCR11 or UQCRC2 or UQCRB or UQCRQ or UQCRFS1 or UQCRH or CYC1 or UQCR10 or MT-CYB

Genes: LHPP, PPA2, PRUNE1, PPA1, ETFB, ETFA, SDHC, ETFDH, COX15, COX6A1, COX7A2, COX7A2L, COX6B1, COX7C, COX4I2, COX4I1, COX7B, COX5B, COX17, COX6A2, COX6B2, COX7A1, COX6C, COX7B2, COX8A, COX5A, COX8C, MT-CO2, MT-CO1, MT-CO3, ENSG00000235957, ENSG00000242836, ENSG00000250630, CFTR, RECQL, DDX11, ATP2C1, ATP1A2, SPAST, ATP6V0A1, SKIV2L2, ATP6V1H, ENTPD2, ATP9A, ATP11B, ATP2B4, ATP2C2, DDX20, DDX3Y, DHX8, ATP2B3, ATP11A, ATP1B3, ATP2B1, ATP6AP1, MCM2, MOV10L1, NSF, ATP2A3, ATP12A, MCM6, DDX1, DDX43, ATP8B1, ATRX, DDX18, DDX24, ATP5D, DDX17, MCM5, ATP6V1D, CHD8, KIF3B, DHX35, ATP1B4, ATP11C, KATNAL1, ATP8B4, MCM4, ERCC2, ATP1A3, DDX49, ATP4A, ATP6V0A4, DDX50, RECQL5, DDX5, DHX15, DDX6, TCIRG1, ATP5B, DDX55, CHD4, MCM9, MCM3, ATP6V0E1, ATP6V1A, IFIH1, ATP6V1B1, CHD5, ATP5F1, ATP6V0B, ATP10B, DDX39A, ATPAF1, ATP5E, CHD6, DDX27, ATP8A1, ATP5S, DDX31, MCM8, HELB, ATP6V1F, INO80, ATP1B2, ATP8B3, DDX54, ATP6V1E1, DHX30, ATP1A4, ATP8A2, FBXO18, ATP5G2, DHX9, DDX56, BRIP1, ATP6V1G1, ENTPD1, DNA2, SMARCAL1, PIF1, DHX38, ENSG00000141141, EIF4A3, ATP1B1, ATP8B2, ATP6V1C2, SNRNP200, DQX1, ATP10D, DDX46, ATP6V1B2, ATP6V0D2, DHX37, ATP6V1G3, ATP5A1, DDX4, CHD1, ATP5G3, ATP5J, ATP6V1C1, ATAD2, EIF4A2, ATP2B2, ATP5G1, ATP6V0D1, RECQL4, HFM1, SMARCAD1, ERCC3, DHX57, ATP1A1, RAD54L2, WRN, ATP5C1, DDX21, ATP9B, MCM7, NAV2, KATNAL2, ATP5L, ATP5H, ENTPD3, ATP5I, CHD3, ATP6V0E2, CANT1, CHD7, ATPAF2, CHD2, DDX23, ATP2A2, DHX36, CHD9, DDX10, RUVBL2, DDX41, DDX51, ATP6V0A2, ATP6V0C, ATP4B, KATNA1, DYNC2H1, GTF2F2, ENTPD8, ATP2A1, BLM, DDX42, DDX39B, MT-ATP6, DHX16, ATP10A, ATP6V1G2, DDX47, DDX3X, ENSG00000229604, ATP5J2, ATP5O, ATP5L2, ATP6V1E2, RTEL1, UQCRC1, UQCR11, UQCRC2, UQCRB, UQCRQ, UQCRFS1, UQCRH, CYC1, UQCR10, MT-CYB, NDUFAB1, NDUFS1, NDUFB4, NDUFB2, NDUFB7, EARS2, NDUFC1, NDUFS8, IK, NDUFS7, NDUFB3, NDUFA8, NDUFA1, NDUFA5, NDUFA10, NDUFA2, NDUFB5, NDUFA9, NDUFB10, NDUFS6, NDUFB11, NDUFB9, NDUFC2, NDUFS2, NDUFV3, NDUFS4, NDUFB6, NDUFB8, AC010323.1, NDUFV1, NDUFS5, NDUFA3, NDUFA11, NDUFV2, NDUFB1, NDUFA12, NDUFA6, NDUFA4L2, NDUFA13, NDUFA4, MT-ND6, MT-ND2, MT-ND5, MT-ND3, MT-ND4, MT-ND1, MT-ND4L, NDUFS3

Subsystem: Oxidative phosphorylation